unknown_taxon_SEED_model (freiburgermsu/CommScores): Nicotinate and nicotinamide metabolism
Organism: an organism or community that the file does not name
18 reactions and 36 genes.
The model file names no subsystems; reactions are grouped by the subsystem or pathway that their identifiers have in BiGG, VMH, KEGG or MetaCyc, so a group may be only a fragment of its pathway.

- H2O + NAD → AMP + 2 H+ + Nicotinamide ribonucleotide in the cytosol. NAD+ phosphohydrolase (EC 3.6.1.22, 3.6.1.9), encoded by EL_S16_assembly.RAST.CDS.4323 or EL_S16_assembly.RAST.CDS.4323_mRNA.
- H2O + Nicotinamide ribonucleotide → Phosphate + N-Ribosylnicotinamide in the cytosol. Nicotinamide ribonucleotide phosphohydrolase (EC 3.1.3.5), encoded by EL_S16_assembly.RAST.CDS.2716 or EL_S16_assembly.RAST.CDS.1174 or EL_S16_assembly.RAST.CDS.1376.
- Phosphate + N-Ribosylnicotinamide ⇌ H+ + Nicotinamide + Ribose 1-phosphate in the cytosol. N-Ribosylnicotinamide:orthophosphate ribosyltransferase (EC 2.4.2.1), encoded by EL_S16_assembly.RAST.CDS.2457 or EL_S16_assembly.RAST.CDS.2457_mRNA.
- H2O + Nicotinamide → NH3 + Niacin in the cytosol. Nicotinamide amidohydrolase (EC 3.5.1.19, 3.5.1.4), encoded by EL_S16_assembly.RAST.CDS.151 or EL_S16_assembly.RAST.CDS.151_mRNA.
- H2O + ATP + PRPP + Niacin → ADP + Phosphate + PPi + H+ + Nicotinate ribonucleotide in the cytosol. nicotinic acid mononucleotide pyrophosphorylase (EC 2.4.2.11, 6.3.4.21), encoded by EL_S16_assembly.RAST.CDS.448 or EL_S16_assembly.RAST.CDS.448_mRNA.
- H2O + Nicotinate ribonucleotide → Phosphate + Nicotinate D-ribonucleoside in the cytosol. Nicotinate D-ribonucleotide phosphohydrolase (EC 3.1.3.5), encoded by EL_S16_assembly.RAST.CDS.2716 or EL_S16_assembly.RAST.CDS.1376 or (EL_S16_assembly.RAST.CDS.1376 or EL_S16_assembly.RAST.CDS.1811 or EL_S16_assembly.RAST.CDS.1811_mRNA or EL_S16_assembly.RAST.CDS.3371).
- Phosphate + Nicotinate D-ribonucleoside ⇌ H+ + Niacin + Ribose 1-phosphate in the cytosol. Nicotinate D-ribonucleoside:orthophosphate ribosyltransferase (EC 2.4.2.1), encoded by EL_S16_assembly.RAST.CDS.2457 or EL_S16_assembly.RAST.CDS.2457_mRNA.
- PPi + Nicotinate ribonucleotide ⇌ PRPP + Niacin in the cytosol. Nicotinate D ribonucleotide diphosphate phosphoribosyltransferase (EC 2.4.2.11), encoded by EL_S16_assembly.RAST.CDS.448 or EL_S16_assembly.RAST.CDS.448_mRNA.
- H+ + PRPP + Quinolinate → CO2 + PPi + Nicotinate ribonucleotide in the cytosol. Nicotinate nucleotide pyrophosphate phosphoribosyltransferase carboxylating (EC 2.4.2.19), encoded by EL_S16_assembly.RAST.CDS.1988 or EL_S16_assembly.RAST.CDS.1988_mRNA.
- H2O + Nicotinamide ribonucleotide ⇌ NH3 + Nicotinate ribonucleotide in the cytosol. Nicotinamide-D-ribonucleotide amidohydrolase (EC 3.5.1.42), encoded by EL_S16_assembly.RAST.CDS.1330 or EL_S16_assembly.RAST.CDS.1330_mRNA.
- ATP + Nicotinate ribonucleotide ⇌ PPi + Deamido-NAD in the cytosol. ATP:nicotinamide-nucleotide adenylyltransferase (EC 2.7.7.1, 2.7.7.18), encoded by EL_S16_assembly.RAST.CDS.3456 or EL_S16_assembly.RAST.CDS.3456_mRNA.
- ATP + NH3 + Deamido-NAD → NAD + PPi + AMP + 2 H+ in the cytosol. deamido NAD plus ammonia ligase AMP forming (EC 6.3.1.5, 6.3.5.1), encoded by EL_S16_assembly.RAST.CDS.181 or EL_S16_assembly.RAST.CDS.181_mRNA.
- ATP + N-Ribosylnicotinamide → ADP + H+ + Nicotinamide ribonucleotide in the cytosol. ATP:N-ribosylnicotinamide 5'-phosphotransferase (EC 2.7.1.22), encoded by EL_S16_assembly.RAST.CDS.2451.
- ATP + Nicotinamide ribonucleotide → NAD + PPi in the cytosol. ATP:nicotinamide-nucleotide adenylyltransferase (EC 2.7.7.1, 2.7.7.18), encoded by (EL_S16_assembly.RAST.CDS.3456 or EL_S16_assembly.RAST.CDS.3456_mRNA) or EL_S16_assembly.RAST.CDS.2451.
- NAD + NADPH → NADH + NADP in the cytosol. NADPH:NAD+ oxidoreductase (B-specific) (EC 1.6.1.1, 1.6.1.2, 1.6.1.3), encoded by (EL_S16_assembly.RAST.CDS.2943 or EL_S16_assembly.RAST.CDS.2943_mRNA) or (EL_S16_assembly.RAST.CDS.324 and EL_S16_assembly.RAST.CDS.324 and (EL_S16_assembly.RAST.CDS.325 or EL_S16_assembly.RAST.CDS.325_mRNA)).
- ATP + NAD ⇌ NADP + ADP + H+ in the cytosol. ATP:NAD+ 2'-phosphotransferase (EC 2.7.1.23), encoded by EL_S16_assembly.RAST.CDS.1248 or EL_S16_assembly.RAST.CDS.1248_mRNA or EL_S16_assembly.RAST.CDS.1249 or EL_S16_assembly.RAST.CDS.1249_mRNA.
- O2 + L-Aspartate → H2O2 + H+ + Iminoaspartate in the cytosol. L aspartate oxygen oxidoreductase (EC 1.4.3.16), encoded by EL_S16_assembly.RAST.CDS.1887 or EL_S16_assembly.RAST.CDS.1887_mRNA.
- Glycerone-phosphate + Iminoaspartate → 2 H2O + Phosphate + Quinolinate in the cytosol. glycerone phosphate iminosuccinate alkyltransferase cyclizing (EC 2.5.1.72), encoded by EL_S16_assembly.RAST.CDS.633 or EL_S16_assembly.RAST.CDS.633_mRNA.

Genes: EL_S16_assembly.RAST.CDS.633, EL_S16_assembly.RAST.CDS.633_mRNA, EL_S16_assembly.RAST.CDS.2716, EL_S16_assembly.RAST.CDS.1376, EL_S16_assembly.RAST.CDS.1811, EL_S16_assembly.RAST.CDS.1811_mRNA, EL_S16_assembly.RAST.CDS.3371, EL_S16_assembly.RAST.CDS.1174, EL_S16_assembly.RAST.CDS.1330, EL_S16_assembly.RAST.CDS.1330_mRNA, EL_S16_assembly.RAST.CDS.1988, EL_S16_assembly.RAST.CDS.1988_mRNA, EL_S16_assembly.RAST.CDS.151, EL_S16_assembly.RAST.CDS.151_mRNA, EL_S16_assembly.RAST.CDS.3456, EL_S16_assembly.RAST.CDS.3456_mRNA, EL_S16_assembly.RAST.CDS.2457, EL_S16_assembly.RAST.CDS.2457_mRNA, EL_S16_assembly.RAST.CDS.2451, EL_S16_assembly.RAST.CDS.448, EL_S16_assembly.RAST.CDS.448_mRNA, EL_S16_assembly.RAST.CDS.4323, EL_S16_assembly.RAST.CDS.4323_mRNA, EL_S16_assembly.RAST.CDS.2943, EL_S16_assembly.RAST.CDS.2943_mRNA, EL_S16_assembly.RAST.CDS.324, EL_S16_assembly.RAST.CDS.325, EL_S16_assembly.RAST.CDS.325_mRNA, EL_S16_assembly.RAST.CDS.1248, EL_S16_assembly.RAST.CDS.1248_mRNA, EL_S16_assembly.RAST.CDS.1249, EL_S16_assembly.RAST.CDS.1249_mRNA, EL_S16_assembly.RAST.CDS.1887, EL_S16_assembly.RAST.CDS.1887_mRNA, EL_S16_assembly.RAST.CDS.181, EL_S16_assembly.RAST.CDS.181_mRNA